Cardiolipin Biosynthesis CL(18:0/20:4(5Z,8Z,11Z,14Z)/18:4(6Z,9Z,12Z,15Z)/20:2(11Z,14Z)) (SMP0335382)

Organism: Mus musculus
Category: Metabolite Pathway / Metabolic

Description
Cardiolipin (CL) is an important component of the inner mitochondrial membrane where it constitutes about 20% of the total lipid composition. It is essential for the optimal function of numerous enzymes that are involved in mitochondrial energy metabolism (Wikipedia). Cardiolipin biosynthesis occurs mainly in the mitochondria, but there also exists an alternative synthesis route for CDP-diacylglycerol that takes place in the endoplasmic reticulum. This second route may supplement this pathway. All membrane-localized enzymes are coloured dark green in the image. First, dihydroxyacetone phosphate (or glycerone phosphate) from glycolysis is used by the cytosolic enzyme glycerol-3-phosphate dehydrogenase [NAD(+)] to synthesize sn-glycerol 3-phosphate. Second, the mitochondrial outer membrane enzyme glycerol-3-phosphate acyltransferase esterifies an acyl-group to the sn-1 position of sn-glycerol 3-phosphate to form 1-acyl-sn-glycerol 3-phosphate (lysophosphatidic acid or LPA). Third, the enzyme 1-acyl-sn-glycerol-3-phosphate acyltransferase converts LPA into phosphatidic acid (PA or 1,2-diacyl-sn-glycerol 3-phosphate) by esterifying an acyl-group to the sn-2 position of the glycerol backbone. PA is then transferred to the inner mitochondrial membrane to continue cardiolipin synthesis. Fourth, magnesium-dependent phosphatidate cytidylyltransferase catalyzes the conversion of PA into CDP-diacylglycerol. Fifth, CDP-diacylglycerol--glycerol-3-phosphate 3-phosphatidyltransferase synthesizes phosphatidylglycerophosphate (PGP). Sixth, phosphatidylglycerophosphatase and protein-tyrosine phosphatase dephosphorylates PGP to form phosphatidylglycerol (PG). Last, cardiolipin synthase catalyzes the synthesis of cardiolipin by transferring a phosphatidyl group from a second CDP-diacylglycerol to PG. It requires a divalent metal cation cofactor.

Reactions among these elements
1. Dihydroxyacetone phosphate + NADH => Glycerol 3-phosphate + NAD; catalysed by Glycerol-3-phosphate dehydrogenase [NAD(+)], cytoplasmic (Gpd1)
2. LysoPA(18:0/0:0) + Arachidonyl-CoA => PA(18:0/20:4(5Z,8Z,11Z,14Z)) + Coenzyme A; catalysed by 1-Acyl-sn-glycerol-3-phosphate acyltransferase epsilon (Agpat5)
3. Cytidine triphosphate + PA(18:0/20:4(5Z,8Z,11Z,14Z)) => Pyrophosphate + CDP-DG(18:0/20:4(5Z,8Z,11Z,14Z)); catalysed by Phosphatidate cytidylyltransferase 2 (Cds2)
4. CDP-DG(18:0/20:4(5Z,8Z,11Z,14Z)) + Glycerol 3-phosphate => PGP(18:0/20:4(5Z,8Z,11Z,14Z)) + Cytidine monophosphate; catalysed by CDP-diacylglycerol--glycerol-3-phosphate 3-phosphatidyltransferase, mitochondrial (Pgs1)

Proteins
Glycerol-3-phosphate dehydrogenase [NAD(+)], cytoplasmic (Gpd1, P13707); Glycerol-3-phosphate dehydrogenase [NAD(+)], cytoplasmic (Gpd1, Q5DTS5); 1-Acyl-sn-glycerol-3-phosphate acyltransferase epsilon (Agpat5, Q9D1E8); 1-acyl-sn-glycerol-3-phosphate acyltransferase epsilon (Agpat5, Q8CGN6); Phosphatidate cytidylyltransferase 2 (Cds2, Q99L43); Phosphatidate cytidylyltransferase 2 (Cds2, Q6NSU1); CDP-diacylglycerol--glycerol-3-phosphate 3-phosphatidyltransferase, mitochondrial (Pgs1, Q8BHF7); CDP-diacylglycerol--glycerol-3-phosphate 3-phosphatidyltransferase, mitochondrial (Pgs1, Q8R4R7); Phosphatidylglycerophosphatase and protein-tyrosine phosphatase 1 (Ptpmt1, Q66GT5); Phosphatidylglycerophosphatase and protein-tyrosine phosphatase 1 (Ptpmt1, Q9D622); Glycerol-3-phosphate acyltransferase; Cardiolipin synthase

Genes in the diagram
Gpam, Crls1

Metabolites
Arachidonyl-CoA; CDP-DG(18:0/20:4(5Z,8Z,11Z,14Z)); Coenzyme A; Cytidine monophosphate; Cytidine triphosphate; Dihydroxyacetone phosphate; Glycerol 3-phosphate; Heptadecanoyl-CoA; Hydrogen Ion; LysoPA(18:0/0:0); NAD; NADH; PA(18:0/20:4(5Z,8Z,11Z,14Z)); PG(16:0/16:0); PGP(18:0/20:4(5Z,8Z,11Z,14Z)); Phosphate; Pyrophosphate; Water

References
PMID 3027100, PMID 3755721, PMID 3015943, PMID 1721057, PMID 16682971, PMID 16141072